Terpenoid backbone biosynthesis in Firmicutes bacterium CAG:24053_14
Subsystem of 1897032.0 (lanl/friendlyNets), a genome-scale metabolic model of Firmicutes bacterium CAG:24053_14. It holds 11 reactions and 6 genes.
The model file names no subsystems; reactions are grouped by the subsystem or pathway that their identifiers have in BiGG, VMH, KEGG or MetaCyc, so a group may be only a fragment of its pathway.

1. 1-Deoxy-D-xylulose-5-phosphate isomeroreductase (rxn03958_c0), EC 1.1.1.267
   NADP + 2-C-methyl-D-erythritol4-phosphate <=> NADPH + 1-deoxy-D-xylulose5-phosphate + H+  (cytosol)
   Genes: OLA42761.1

2. CTP: 2-C-Methyl-D-erythritol 4-phosphate cytidylyltransferase (rxn03907_c0), EC 2.7.7.60
   CTP + 2-C-methyl-D-erythritol4-phosphate => PPi + 4--cytidine5-diphospho-2-C-methyl-D-erythritol  (cytosol)
   Genes: OLA43251.1

3. ATP:4-(Cytidine 5'-diphospho)-2-C-methyl-D-erythritol 2-phosphotransferase (rxn03908_c0), EC 2.7.1.148
   4--cytidine5-diphospho-2-C-methyl-D-erythritol + ATP => ADP + H+ + 2-phospho-4--cytidine5-diphospho-2-C-methyl-D-erythritol  (cytosol)
   Genes: OLA41616.1

4. 2-Phospho-4-(cytidine 5'-diphospho)-2-C-methyl-D-erythritol CMP-lyase (cyclizing) (rxn03910_c0), EC 4.6.1.12
   2-phospho-4--cytidine5-diphospho-2-C-methyl-D-erythritol <=> 2-C-methyl-D-erythritol2-4-cyclodiphosphate + CMP  (cytosol)
   Genes: OLA43370.1

5. (E)-4-hydroxy-3-methylbut-2-en-1-yl-diphosphate:oxidized ferredoxinoxidoreductase (hydrating) (rxn14070_c0), EC 1.17.7.1
   2 H+ + 2-C-methyl-D-erythritol2-4-cyclodiphosphate + 2 Reducedferredoxin => H2O + 1-Hydroxy-2-methyl-2-butenyl 4-diphosphate + 2 Oxidizedferredoxin  (cytosol)

6. 1-hydroxy-2-methyl-2-(E)-butenyl 4-diphosphate reductase (dmpp) (rxn08352_c0), EC 1.17.1.2
   NADH + H+ + 1-Hydroxy-2-methyl-2-butenyl 4-diphosphate => DMAPP + H2O + NAD  (cytosol)

7. Dimethylallyl-diphosphate:isopentenyl-diphosphate (rxn01213_c0), EC 2.5.1.1
   Isopentenyldiphosphate + DMAPP => PPi + H+ + Geranyldiphosphate  (cytosol)

8. Geranyl-diphosphate:isopentenyl-diphosphate geranyltrans-transferase (rxn01466_c0), EC 2.5.1.10
   Geranyldiphosphate + Isopentenyldiphosphate => PPi + H+ + Farnesyldiphosphate  (cytosol)
   Genes: OLA43281.1

9. (2E,6E)-farnesyl-diphosphate:isopentenyl-diphosphate farnesyltranstransferase (adding 4 isopentenyl units) (rxn16108_c0), EC 2.5.1.30
   4 Isopentenyldiphosphate + Farnesyldiphosphate => 4 PPi + 4 H+ + all-trans-Heptaprenyl diphosphate  (cytosol)
   Genes: OLA42328.1

10. isopentenyl-diphosphate:NAD(P)+ oxidoreductase (rxn04113_c0), EC 1.17.1.2
   NADPH + H+ + 1-Hydroxy-2-methyl-2-butenyl 4-diphosphate => H2O + NADP + Isopentenyldiphosphate  (cytosol)

11. (2E,6E)-farnesyl-diphosphate:isopentenyl-diphosphate cistransferase (adding 8 isopentenyl units) (rxn04308_c0), EC 2.5.1.31
   7 Isopentenyldiphosphate + trans,trans,cis-Geranylgeranyl diphosphate => 7 PPi + 7 H+ + Bactoprenyl diphosphate  (cytosol)

Genes: OLA42761.1, OLA43370.1, OLA41616.1, OLA43251.1, OLA43281.1, OLA42328.1